Biotin metabolism in Prevotella corporis DSM 18810 = JCM 8529
Subsystem of Prevotella_corporis_DSM_18810 (opencobra/cobratoolbox), a genome-scale metabolic model of Prevotella corporis DSM 18810 = JCM 8529. It holds 3 reactions and 2 genes.

1. 8-amino-7-oxononanoate synthase, EC 2.3.1.47
   proton + L-alanine + Pimeloyl-CoA <-> Coenzyme A + carbon dioxide + 8-Amino-7-oxononanoate  (cytosol)
   Genes: g.207237.CDS.2435

2. biotin-[acetyl-CoA-carboxylase] ligase, irreversible
   Diphosphate + Biotinyl-5'-AMP -> proton + ATP + Biotin  (cytosol)
   Genes: g.207237.CDS.2210

3. biotin-carboxyl-carrier-protein:carbon-dioxide ligase (ADP-forming)
   ATP + Bicarbonate + Holocarboxylase (biotin covalent bound to Lys residue of apoC) <-> proton + ADP + hydrogenphosphate + Carboxybiotin-carboxyl-carrier protein  (cytosol)
   Genes: g.207237.CDS.2210 and unknown genes

Genes: g.207237.CDS.2435, g.207237.CDS.2210